Pathway: Lysine degradation - Escherichia coli O45:K1:H7 S88 (ExPEC)
KEGG pathway ecz00310
Organism: Escherichia coli O45:K1:H7 S88 (ExPEC) (Prokaryotes > Bacteria > Enterobacteria > Escherichia)
Derived from the reference map by orthology, which does not show that the pathway is active here.
Class: Metabolism > Amino acid metabolism

Lysine degradation, bacteria, L-lysine => succinate (module M00956, complete in this genome)
Step 1: L-Lysine => Cadaverine. L-Lysine <=> Cadaverine + CO2 (R00462, EC 4.1.1.18). Catalysed by lysine decarboxylase: ldcC (ECS88_0197), cadA (ECS88_4635).
Step 2: Cadaverine => 5-Aminopentanal. Cadaverine + 2-Oxoglutarate <=> 5-Aminopentanal + L-Glutamate (R12214, EC 2.6.1.82). Catalysed by putrescine aminotransferase: ygjG (ECS88_3470).
Step 3: 5-Aminopentanal => 5-Aminopentanoate. 5-Aminopentanal + NAD+ + H2O <=> 5-Aminopentanoate + NADH + H+ (R12215, EC 1.2.1.19). Catalysed by aminobutyraldehyde dehydrogenase: ydcW (ECS88_1538).
Step 4: 5-Aminopentanoate <=> 5-Oxopentanoate. 5-Aminopentanoate + 2-Oxoglutarate <=> 5-Oxopentanoate + L-Glutamate (R02274, EC 2.6.1.48). Catalysed by 4-aminobutyrate aminotransferase / (S)-3-amino-2-methylpropionate transaminase / 5-aminovalerate transaminase: gabT (ECS88_2926).
Step 5: 5-Oxopentanoate <=> Glutarate. 5-Oxopentanoate + NAD+ + H2O <=> Glutarate + NADH + H+ (R02401, EC 1.2.1.20). Catalysed by succinate-semialdehyde dehydrogenase / glutarate-semialdehyde dehydrogenase: gabD (ECS88_2925).
Step 6: Glutarate + 2-Oxoglutarate => (S)-2-Hydroxyglutarate + Succinate. Glutarate + 2-Oxoglutarate + Oxygen <=> (S)-2-Hydroxyglutarate + Succinate + CO2 (R12216, EC 1.14.11.64). Catalysed by glutarate dioxygenase: ygaT (ECS88_2923).
Step 7: (S)-2-Hydroxyglutarate => 2-Oxoglutarate. (S)-2-Hydroxyglutarate + Quinone <=> 2-Oxoglutarate + Hydroquinone (R12217, EC 1.1.5.13). Catalysed by (S)-2-hydroxyglutarate dehydrogenase: ygaF (ECS88_2924).

Lysine degradation, bacteria, L-lysine => glutarate => succinate/acetyl-CoA (module M00957, partly present)
Step 1: L-Lysine => 5-Aminopentanamide. Reaction R00449. No gene is listed for this step.
Step 2: 5-Aminopentanamide => 5-Aminopentanoate. Reaction R02273. No gene is listed for this step.
Step 3: 5-Aminopentanoate <=> 5-Oxopentanoate. Reaction R02274 (gabT), as in step 4 of module M00956.
Step 4: 5-Oxopentanoate <=> Glutarate. Reaction R02401 (gabD), as in step 5 of module M00956.
Step 5: Glutarate + 2-Oxoglutarate => (S)-2-Hydroxyglutarate + Succinate. Reaction R12216 (ygaT), as in step 6 of module M00956.
Step 6: (S)-2-Hydroxyglutarate => 2-Oxoglutarate. Reaction R12217 (ygaF), as in step 7 of module M00956.
Step 7: From the product of step 4: Glutarate => Glutaryl-CoA. Reaction R13035. No gene is listed for this step.
Step 8: Glutaryl-CoA => Crotonoyl-CoA. Reaction R02488. No gene is listed for this step.
Step 9: Crotonoyl-CoA => (S)-3-Hydroxybutanoyl-CoA. (S)-3-Hydroxybutanoyl-CoA <=> Crotonoyl-CoA + H2O (R03026, EC 4.2.1.17). Catalysed by 3-hydroxyacyl-CoA dehydrogenase / enoyl-CoA hydratase / 3-hydroxybutyryl-CoA epimerase: yfcX (ECS88_2488); 3-hydroxyacyl-CoA dehydrogenase / enoyl-CoA hydratase / 3-hydroxybutyryl-CoA epimerase / enoyl-CoA isomerase: fadB (ECS88_4294).
Step 10: (S)-3-Hydroxybutanoyl-CoA <=> Acetoacetyl-CoA. (S)-3-Hydroxybutanoyl-CoA + NAD+ <=> Acetoacetyl-CoA + NADH + H+ (R01975, EC 1.1.1.35). Catalysed by 3-hydroxyacyl-CoA dehydrogenase / enoyl-CoA hydratase / 3-hydroxybutyryl-CoA epimerase: yfcX; 3-hydroxyacyl-CoA dehydrogenase / enoyl-CoA hydratase / 3-hydroxybutyryl-CoA epimerase / enoyl-CoA isomerase: fadB.
Step 11: Acetoacetyl-CoA => Acetyl-CoA. 2 Acetyl-CoA <=> CoA + Acetoacetyl-CoA (R00238, EC 2.3.1.9). Catalysed by acetyl-CoA C-acetyltransferase: atoB (ECS88_2373), yqeF (ECS88_3141).

Further reactions
  L-Lysine <=> D-Lysine (R00460, EC 5.1.1.10). Catalysed by amino-acid racemase: ygeA (ECS88_3137).
  2-Oxoadipate => (R)-2-Hydroxyglutarate. 2-Oxoadipate + Oxygen <=> (R)-2-Hydroxyglutarate + CO2 (R13011, EC 1.13.11.93). Catalysed by 2-oxoadipate dioxygenase/decarboxylase: ydcJ (ECS88_1517).
  (R)-2-Hydroxyglutarate <=> 2-Oxoglutarate (R13036, EC 1.1.-.-). Catalysed by (R)-2-hydroxyglutarate dehydrogenase: ydiJ (ECS88_1737).
  [Dihydrolipoyllysine-residue succinyltransferase] S-glutaryldihydrolipoyllysine => Glutaryl-CoA. Glutaryl-CoA + Enzyme N6-(dihydrolipoyl)lysine <=> CoA + [Dihydrolipoyllysine-residue succinyltransferase] S-glutaryldihydrolipoyllysine (R02571, EC 2.3.1.61). Catalysed by 2-oxoglutarate dehydrogenase E2 component (dihydrolipoamide succinyltransferase): sucB (ECS88_0752), sucB (ECS88_4535).
  Enzyme N6-(dihydrolipoyl)lysine => Enzyme N6-(lipoyl)lysine. Enzyme N6-(dihydrolipoyl)lysine + NAD+ <=> Enzyme N6-(lipoyl)lysine + NADH + H+ (R07618, EC 1.8.1.4). Catalysed by dihydrolipoyl dehydrogenase: lpd (ECS88_0125), ECS88_4536.
  Acetoacetate + Butanoyl-CoA => Acetoacetyl-CoA. Butanoyl-CoA + Acetoacetate <=> Butanoic acid + Acetoacetyl-CoA (R01365, EC 2.8.3.9). Catalysed by acetate CoA/acetoacetate CoA-transferase alpha subunit: atoD (ECS88_2370); acetate CoA/acetoacetate CoA-transferase beta subunit: atoA (ECS88_2371).

Compounds on the reference map, across all species
N6-(L-1,3-Dicarboxypropyl)-L-lysine; (S)-2,3,4,5-Tetrahydropyridine-2-carboxylate; (3S)-3,6-Diaminohexanoate; (S)-3-Hydroxybutanoyl-CoA; 4-Trimethylammoniobutanal; 4-Trimethylammoniobutanoate; (3S,5S)-3,5-Diaminohexanoate; Procollagen 5-hydroxy-L-lysine; (3S)-3-Hydroxy-N6,N6,N6-trimethyl-L-lysine; (S)-5-Amino-3-oxohexanoic acid; N6,N6,N6-Trimethyl-L-lysine; L-2-Aminoadipate 6-semialdehyde; Delta1-Piperideine-2-carboxylate; 5-(D-Galactosyloxy)-L-lysine-procollagen; (2R,5S)-2,5-Diaminohexanoate; Protein N6-methyl-L-lysine; Protein N6,N6-dimethyl-L-lysine; Protein N6,N6,N6-trimethyl-L-lysine; 6-Acetamido-2-oxohexanoate; [Dihydrolipoyllysine-residue succinyltransferase] S-glutaryldihydrolipoyllysine; Enzyme N6-(lipoyl)lysine; Enzyme N6-(dihydrolipoyl)lysine; 4-Carboxy-1-hydroxybutyryl-ThPP

Modules complete in this genome
  Lysine degradation, bacteria, L-lysine => succinate (M00956)
